Glyoxylate and dicarboxylate metabolism in Escherichia coli KTE194
Subsystem of AGORA2 Escherichia coli KTE194, a genome-scale metabolic model of Escherichia coli KTE194, version 2.01. It holds 20 reactions and 48 genes.

1. 2-Hydroxy-3-oxoadipate glyoxylate-lyase (carboxylating)
   2-Hydroxy-3-oxoadipate + CO2 <=> 2-Oxoglutarate + glyoxylate + H+  (cytosol)
   Genes: A13Y_RS10205

2. glyoxalate carboligase, EC 4.1.1.47
   2 glyoxylate + H+ => 2-Hydroxy-3-oxopropanoate + CO2  (cytosol)
   Genes: WP_001334288.1 or WP_001350201.1 or A13Y_RS22130 or A13Y_RS19385

3. hydroxypyruvate isomerase, EC 5.3.1.22
   3-hydroxypyruvate <=> 2-Hydroxy-3-oxopropanoate  (cytosol)
   Genes: A13Y_RS22135 or WP_001051314.1 or A13Y_RS19380 or A13Y_RS08000 or WP_000943568.1

4. tartronate semialdehyde reductase irreversible
   2-Hydroxy-3-oxopropanoate + H+ + NADH => D-glycerate + NAD+  (cytosol)
   Genes: (A13Y_RS19375 or WP_001020469.1 or A13Y_RS05590 or WP_001350452.1 or A13Y_RS22140 or WP_000765828.1) or (WP_001350452.1 or A13Y_RS22140 or WP_000765828.1 or A13Y_RS19375 or WP_001020469.1 or A13Y_RS05590)

5. Glycerate Kinase, EC 2.7.1.165, 2.7.1.31
   ATP + D-glycerate => D-Glycerate 2-phosphate + ADP + H+  (cytosol)
   Genes: WP_001350223.1 or A13Y_RS09555 or A13Y_RS13580

6. tartronate semialdehyde reductase, NADP, EC 1.1.1.60
   2-Hydroxy-3-oxopropanoate + H+ + NADPH <=> D-glycerate + NADP+  (cytosol)
   Genes: (WP_000765828.1 or A13Y_RS22140 or WP_001350452.1 or A13Y_RS05590 or WP_001020469.1 or A13Y_RS19375) or (WP_000765828.1 or A13Y_RS22140 or WP_001350452.1 or A13Y_RS05590 or WP_001020469.1 or A13Y_RS19375)

7. Glyoxylate Oxidase
   glyoxylate + H2O + NAD+ => 2 H+ + NADH + oxalate(2-)  (cytosol)
   Genes: WP_000115980.1 or WP_001075697.1 or WP_001065568.1 or WP_000153502.1 or WP_000183974.1

8. Glyoxylate synthase, reversible, EC 2.3.3.9
   CoA + H+ + L-malate <=> Acetyl-CoA + glyoxylate + H2O  (cytosol)
   Genes: 1181740.3.3695_45.peg or 1181740.3.4818_44.peg or 1181740.3.4819_44.peg

9. Formate Dehydrogenase, EC 1.2.1.2
   Formate + NAD+ => CO2 + NADH  (cytosol)
   Genes: A13Y_RS14195 or (A13Y_RS14210 or A13Y_RS14205) or A13Y_RS14200 or A13Y_RS14100 or (A13Y_RS01550 or A13Y_RS01555) or A13Y_RS01565 or A13Y_RS01560 or A13Y_RS01545

10. Glycolaldehyde dehydrogenase, EC 1.2.1.21
   glycolaldehyde + H2O + NAD+ <=> glycolate + 2 H+ + NADH  (cytosol)
   Genes: A13Y_RS14435

11. Glycolate oxidase, EC 1.1.3.15
   glycolate + O2 => glyoxylate + Hydrogen peroxide  (cytosol)
   Genes: unknown gene and A13Y_RS06360

12. Glycolate oxidase, EC 1.1.3.15
   glycolate + Ubiquinone-8 => glyoxylate + Ubiquinol-8  (cytosol)
   Genes: A13Y_RS06365 and A13Y_RS06370 and A13Y_RS06360

13. Glycolate oxidase, EC 1.1.3.15
   glycolate + Menaquinone 8 => glyoxylate + Menaquinol 8  (cytosol)
   Genes: A13Y_RS06360 and A13Y_RS06370 and A13Y_RS06365

14. Glycolate oxidase, EC 1.1.3.15
   2-Demethylmenaquinone 8 + glycolate => 2-Demethylmenaquinol 8 + glyoxylate  (cytosol)
   Genes: A13Y_RS06370 and A13Y_RS06360 and A13Y_RS06365

15. lacaldehyde reductase (S-propane-1,2-diol forming), EC 1.1.1.77
   H+ + (S)-lactaldehyde + NADH <=> (S)-propane-1,2-diol + NAD+  (cytosol)
   Genes: (WP_001350150.1 or A13Y_RS07710) or (WP_001350150.1 or A13Y_RS07710)

16. Phosphoglycolate Phosphatase, EC 3.1.3.18
   2-phosphonatoglycolate(3-) + H2O => glycolate + phosphate  (cytosol)
   Genes: A13Y_RS04330 or WP_001031712.1

17. (R,R)-tartrate carboxy-lyase (D-glycerate-forming), irreversible
   H+ + L-tartrate => CO2 + D-glycerate  (cytosol)
   Genes: A13Y_RS0124555 and A13Y_RS0124555

18. L(+)-tartrate dehydratase, EC 4.2.1.32
   L-tartrate => H2O + Oxaloacetate  (cytosol)
   Genes: A13Y_RS05860 or A13Y_RS05865

19. tartrate dehydrogenase, EC 1.1.1.93
   NAD+ + L-tartrate <=> H+ + NADH + Oxaloglycolate  (cytosol)
   Genes: (A13Y_RS0124555 and A13Y_RS0124555) or A13Y_RS0124555

20. meso-Tartaric acid:NAD+ oxidoreductase, EC 1.1.1.93
   NAD+ + meso-Tartrate <=> H+ + NADH + Oxaloglycolate  (cytosol)
   Genes: (A13Y_RS0124555 and A13Y_RS0124555) or A13Y_RS0124555